Reactions with no subsystem in Ruminococcaceae nov ERR1022452
Subsystem of AGORA2 Ruminococcaceae nov ERR1022452, a genome-scale metabolic model of Ruminococcaceae nov ERR1022452, version 2.01. It holds 5 reactions and 8 genes.

reaction | equation | compartment | EC | gene rule | PMID
ATPS4: ATP synthase (four protons for one ATP) | ADP [cytosol] + 4 proton [extracellular space] + hydrogenphosphate [cytosol] -> ATP [cytosol] + Water [cytosol] + 3 proton [cytosol] | several | 3.6.3.14 | unknown gene and ERR1022452.contigs.RAST.CDS.2730 and unknown genes and ERR1022452.contigs.RAST.CDS.2728 and ERR1022452.contigs.RAST.CDS.2729 and unknown gene and ERR1022452.contigs.RAST.CDS.2731 | -
CYTBD: cytochrome oxidase bd (ubiquinol-8: 2 protons) | 2 proton [cytosol] + 0.5 O2 [cytosol] + Ubiquinol-8 [cytosol] -> Water [cytosol] + 2 proton [extracellular space] + Ubiquinone-8 [cytosol] | several | 1.10.3.14 | unknown gene and ERR1022452.contigs.RAST.CDS.107 and ERR1022452.contigs.RAST.CDS.106 and unknown genes | -
NTRIR2x: nitrite Reductase (NADH) | 5 proton + 3 Nicotinamide adenine dinucleotide - reduced + Nitrite -> 2 Water + 3 Nicotinamide adenine dinucleotide + Ammonium | cytosol | 1.7.1.15 | ERR1022452.contigs.RAST.CDS.2545 or ERR1022452.contigs.RAST.CDS.2544 | -
NTRIR2y: Nitrite reductase (NADP) | 5 proton + 3 Nicotinamide adenine dinucleotide phosphate - reduced + Nitrite -> 2 Water + 3 Nicotinamide adenine dinucleotide phosphate + Ammonium | cytosol | 1.7.1.4 | ERR1022452.contigs.RAST.CDS.2545 or ERR1022452.contigs.RAST.CDS.2544 | -
bio1 | 0.0030965 10-Formyltetrahydrofolate + 0.0030965 2-Demethylmenaquinone 8 + 0.0030965 5-Methyltetrahydrofolate + 0.0030965 acyl carrier protein + 0.025011 Peptidoglycan polymer (n subunits) + 0.0030965 Adenosylcobalamin + 0.42793 L-alanine + 0.0030965 S-Adenosyl-L-methionine + 0.2467 L-arginine + 0.20083 L-asparagine + 0.20083 L-aspartate + 40.1102 ATP + 0.0030965 calcium(2+) + 0.0030965 Chloride + 0.010648 cardiolipin (tetraoctadecanoyl, n-C18:0) + 0.010648 cardiolipin (14-methyl-hexadecanoyl, anteiso-C17) + 0.010648 cardiolipin (15-methyl-hexadecanoyl, iso-C17) + 0.0030965 Coenzyme A + 0.0030965 Co2+ + 0.084104 CTP + 0.0030965 Cu2+ + 0.076147 L-cysteine + 0.017128 dATP + 0.014915 dCTP + 0.014915 dGTP + DNA replication + 0.017128 dTTP + 0.0030965 Flavin adenine dinucleotide oxidized + 0.0030965 Fe2+ + 0.0030965 Fe3+ + 0.21909 L-glutamine + 0.21909 L-glutamate + 0.50987 Glycine + 0.001806 glycerol teichoic acid (n=45), linked, unsubstituted + 0.001806 glycerol teichoic acid (n=45), linked, D-ala substituted + 0.001806 glycerol teichoic acid (n=45), linked, glucose substituted + 0.0030965 Reduced glutathione + 0.13541 GTP + 35.5403 Water + 0.079264 L-histidine + 0.2418 L-isoleucine + 0.0030965 potassium + 0.37539 L-leucine + 0.28544 L-lysine + 0.1278 L-methionine + 0.0030965 magnesium + 0.0030965 Mn2+ + 0.0030965 Menaquinone 8 + 0.0030965 Nicotinamide adenine dinucleotide + 0.0030965 Nicotinamide adenine dinucleotide phosphate + 0.010648 phosphatidylethanolamine (dioctadecanoyl, n-C18:0) + 0.010648 Phosphatidylethanolamine (14-methyl-hexadecanoyl, anteiso-C17) + 0.010648 Phosphatidylethanolamine (15-methyl-hexadecanoyl, iso-C17) + 0.010648 Phosphatidylglycerol (dioctadecanoyl, n-C18:0) + 0.010648 Phosphatidylglycerol (14-methyl-hexadecanoyl, anteiso-C17) + 0.010648 Phosphatidylglycerol (15-methyl-hexadecanoyl, iso-C17) + 0.15452 L-phenylalanine + 0.0030965 Protoheme + 0.18435 L-proline + Protein biosynthesis + 0.0030965 Putrescine + 0.0030965 Pyridoxal 5-phosphate + 0.0030965 Ubiquinone-8 + 0.0030965 Riboflavin + RNA transcription + 0.17946 L-serine + 0.0030965 Siroheme + 0.0030965 sulfate + 0.0030965 Spermidine + 0.001885 minor teichoic acid (acetylgalactosamine glucose phosphate, n=30) + 0.0030965 5,6,7,8-Tetrahydrofolate + 0.0030965 Thiamine diphosphate + 0.21107 L-threonine + 0.047202 L-tryptophan + 0.12068 L-tyrosine + 0.025011 Undecaprenyl diphosphate + 0.090832 UTP + 0.35223 L-valine + 0.0030965 Zinc -> 0.025011 Peptidoglycan polymer (n-1 subunits) + 40 ADP + 0.0030965 apoprotein + Produced biomass + 0.0030965 Cobinamide + 0.0030965 5,6-Dimethylbenzimidazole + 40 proton + 39.9969 hydrogenphosphate + 0.4846 Diphosphate | cytosol | - | - | -

Genes: ERR1022452.contigs.RAST.CDS.2730, ERR1022452.contigs.RAST.CDS.2728, ERR1022452.contigs.RAST.CDS.2729, ERR1022452.contigs.RAST.CDS.2731, ERR1022452.contigs.RAST.CDS.107, ERR1022452.contigs.RAST.CDS.106, ERR1022452.contigs.RAST.CDS.2545, ERR1022452.contigs.RAST.CDS.2544